Gut microbiome atlas model msp_0112: Citrate cycle (TCA cycle)
Organism: Blautia hydrogenotrophica (metagenomic species pangenome msp_0112)
11 reactions.
The model file names no subsystems; reactions are grouped by the subsystem or pathway that their identifiers have in BiGG, VMH, KEGG or MetaCyc, so a group may be only a fragment of its pathway.

1. Oxalosuccinate:NADP+ oxidoreductase (decarboxylating) (rxn00199), EC 1.1.1.42
   H+ + Oxalosuccinate -> CO2 + 2-Oxoglutarate  (cytosol)

2. 2-oxoglutarate:ferredoxin oxidoreductase (decarboxylating) (rxn14048), EC 1.2.7.3
   CoA + 2-Oxoglutarate + 2 Oxidizedferredoxin -> CO2 + 2 H+ + Succinyl-CoA + 2 Reducedferredoxin  (cytosol)

3. Succinate:CoA ligase (ADP-forming) (rxn00285), EC 6.2.1.4, 6.2.1.5
   ATP + CoA + Succinate <-> ADP + Phosphate + Succinyl-CoA  (cytosol)

4. (S)-malate:NAD+ oxidoreductase (rxn00248), EC 1.1.1.37
   NAD + L-Malate <-> NADH + Oxaloacetate + H+  (cytosol)

5. Pyruvate:carbon-dioxide ligase (ADP-forming) (rxn00250), EC 6.4.1.1
   ATP + Pyruvate + H2CO3 <-> ADP + Phosphate + Oxaloacetate + H+  (cytosol)

6. Citrate oxaloacetate-lyase ((pro-3S)-CH2COO- -> acetyl-CoA) (rxn00256), EC 2.3.3.1, 2.3.3.3, 4.1.3.7
   H2O + Acetyl-CoA + Oxaloacetate -> CoA + H+ + Citrate  (cytosol)

7. citrate hydro-lyase (rxn00974), EC 4.2.1.3, 4.2.1.4
   Citrate <-> H2O + cis-Aconitate  (cytosol)

8. isocitrate hydro-lyase (rxn01388), EC 4.2.1.3
   Isocitrate <-> H2O + cis-Aconitate  (cytosol)

9. (S)-Malate hydro-lyase (rxn00799), EC 4.2.1.2
   L-Malate <-> H2O + Fumarate  (cytosol)

10. Succinate:ubiquinone oxidoreductase (rxn06109), EC 1.3.5.1
   Succinate + Q <-> Fumarate + QH2  (cytosol)

11. Isocitrate:NADP+ oxidoreductase (decarboxylating) (rxn01387), EC 1.1.1.42
   NADPH + H+ + Oxalosuccinate -> NADP + Isocitrate  (cytosol)